One subsystem of AGORA2 Salmonella enterica subsp enterica serovar Agona str 45 E 09, a genome-scale metabolic model of Salmonella enterica subsp enterica serovar Agona str 45 E 09, version 2.01: 4 reactions and 8 genes.

- NAD+ + All-trans-Retinol <=> H+ + NADH + All-trans-Retinal in the cytosol. Retinol Dehydrogenase (All-Trans) (EC 1.1.1.1, 1.1.1.105), encoded by WP_000864936.1 or WP_000152567.1 or SA45_RS18850 or SA45_RS14325 or SA45_RS23010.
- All-trans-Retinol <=> 11-cis-retinol in the cytosol. Retinol Isomerase (11-Cis) (EC 5.2.1.7), encoded by WP_001216339.1.
- Palmitoyl-CoA (n-C16:0CoA) + 11-cis-retinol <=> 11-Cis-Retinyl-Palmitate + CoA in the cytosol. Long-Chain-Alcohol O-Fatty-Acyltransferase (EC 2.3.1.75, 2.3.1.76, 2.3.1.135), encoded by SA45_RS16935 or WP_000086692.1.
- Acyl coenzyme A + All-trans-Retinol <=> Retinyl Ester + CoA + H+ in the cytosol. Acyl-CoA:retinol O-acyltransferase, encoded by SA45_RS16935 or WP_000086692.1.

Genes: SA45_RS16935, WP_000086692.1, WP_000864936.1, WP_000152567.1, SA45_RS18850, SA45_RS14325, SA45_RS23010, WP_001216339.1

Subsystem: Vitamin A metabolism